draft (petemeng/metagenomics-best-practices): Pyrimidine metabolism
Organism: an organism or community that the file does not name
4 reactions and 4 genes.
The model file names no subsystems; reactions are grouped by the subsystem or pathway that their identifiers have in BiGG, VMH, KEGG or MetaCyc, so a group may be only a fragment of its pathway.

reaction | equation | compartment | EC | gene rule | PMID
Beta-ureidopropionase | N-Carbamoyl-beta-alanine + H2O + 2 H+ -> Beta-Alanine + CO2 + Ammonium | cytosol | 3.5.1.6 | SGB_021__k141_33466_3 | -
DCTP deaminase | CTP + H2O + H+ -> Ammonium + UTP | cytosol | 3.5.4.13 | SGB_021__k141_35556_6 | -
Pyruvate kinase(5) | H+ + IDP + Phosphoenolpyruvate -> ITP + Pyruvate | cytosol | 2.7.1.40 | SGB_021__k141_25179_10 | -
Pyrimidine-nucleoside phosphorylase (cytosine) | Cytosine + Alpha-D-Ribose 1-phosphate <-> Cytidine + Phosphate | cytosol | 2.4.2.2 | SGB_021__k141_45155_22 | -

Genes: SGB_021__k141_33466_3, SGB_021__k141_35556_6, SGB_021__k141_25179_10, SGB_021__k141_45155_22